One subsystem of SRR9220139.asm1 (Gibbons-Lab/2021_microbiome_course_data), a genome-scale metabolic model of an organism or community that the file does not name: 10 reactions and 1 gene.
The model file names no subsystems; reactions are grouped by the subsystem or pathway that their identifiers have in BiGG, VMH, KEGG or MetaCyc, so a group may be only a fragment of its pathway.

- H+ + Nicotinamide adenine dinucleotide - reduced + O2 + P-methyltoluene -> 4-methylbenzyl alcohol + H2O + Nicotinamide adenine dinucleotide in the cytosol. Toluene monooxygenase  pWW0 (EC 1.14.13.-), no gene assigned.
- 4-methylbenzyl alcohol + Nicotinamide adenine dinucleotide -> P-methylbenzaldehyde + H+ + Nicotinamide adenine dinucleotide - reduced in the cytosol. Benzyl alcohol dehydrogenase (EC 1.1.1.21, 1.1.1.90), no gene assigned.
- P-methylbenzaldehyde + H2O + Nicotinamide adenine dinucleotide -> 2 H+ + Nicotinamide adenine dinucleotide - reduced + P-toluate in the cytosol. Benzaldehyde dehydrogenase (EC 1.2.1.28, 1.2.1.3, 1.2.1.7), no gene assigned.
- H+ + Nicotinamide adenine dinucleotide - reduced + O2 + P-toluate -> Cis-1,2-Dihydroxy-4-methylcyclohexa-3,5-diene-1-carboxylate + Nicotinamide adenine dinucleotide in the cytosol. Benzoate 1 2 dioxygenase (EC 1.14.12.-, 1.14.12.10), no gene assigned.
- Cis-1,2-Dihydroxy-4-methylcyclohexa-3,5-diene-1-carboxylate + Nicotinamide adenine dinucleotide -> 4-Methylcatechol + CO2 + Nicotinamide adenine dinucleotide - reduced in the cytosol. 1 2 dihydrodihydroxybenzoate dehydrogenase (EC 1.3.1.67), no gene assigned.
- 4-Methylcatechol + O2 -> H+ + 2-Hydroxy-5-methyl-cis,cis-muconic semialdehyde in the cytosol. Catechol 2 3 dioxygenase (EC 1.13.11.2), no gene assigned.
- H2O + 2-Hydroxy-5-methyl-cis,cis-muconic semialdehyde -> 2-Hydroxy-cis-hex-2,4-dienoate + Formate + H+ in the cytosol. 2 hydroxymuconic semi aldehyde  p xylene (EC 3.7.1.9), no gene assigned.
- 2-Hydroxy-cis-hex-2,4-dienoate + H2O -> 4-Hydroxy-2-oxohexanoic acid in the cytosol. 2 oxopent 4 enoate hydratase p xylene (EC 4.2.1.132, 4.2.1.80), no gene assigned.
- 4-Hydroxy-2-oxohexanoic acid -> Propanal + Pyruvate in the cytosol. 4-hydroxy-2-oxopentanoate aldolase(p-xylene) (EC 4.1.2.n4, 4.1.3.39, 4.1.3.43), encoded by k141_204_11.
- H+ + Nicotinamide adenine dinucleotide - reduced + O2 + Toluene -> Benzyl alcohol + H2O + Nicotinamide adenine dinucleotide in the cytosol. Toluene monooxygenase  pWW0 (EC 1.14.13, 1.14.13.), no gene assigned.

Subsystem: Aromatic Compounds Degradation, Toluene Pathway